4 hydroxyphenylacetate catabolism in Bacillus subtilis
Subsystem of Bacillus subtilis (jmcamza/biotech-strains-gems), a genome-scale metabolic model of Bacillus subtilis. It holds 3 reactions and 2 genes.
The model file names no subsystems; reactions are grouped by the subsystem or pathway that their identifiers have in BiGG, VMH, KEGG or MetaCyc, so a group may be only a fragment of its pathway.

- FADH2 + O2 + 4-Hydroxyphenylacetate => FAD + H2O + 3-4-Dihydroxyphenylacetate in the cytosol. 4 hydroxyphenylacetate 3 monooxygenase FADH2 (EC 1.14.14.9), encoded by WP_014469666.1.
- O2 + 3-4-Dihydroxyphenylacetate => H+ + 2-Hydroxy-5-carboxymethylmuconate-Semialdehyde in the cytosol. 3 4 dihydroxyphenylacetate 2 3 dioxygenase (EC 1.13.11.15), no gene assigned.
- H+ + 5-Carboxy-2-oxohept-3-enedioate => CO2 + 2-Hydroxyhepta-2-4-dienedioate in the cytosol. 5 carboxy 2 oxohept 3 enedioate decarboxylation, encoded by WP_013351771.1.